One subsystem of metaCycRxns (SysBioChalmers/RAVEN), a genome-scale metabolic model of an organism or community that the file does not name: 7 reactions.

reaction | equation | compartment | EC | gene rule | PMID
dTTP:alpha-D-glucose-1-phosphate thymidylyltransferase | Glucose-1-phosphate + H+ + TTP => dTDPglucose + PPi | several | 2.7.7.24 | - | -
dTDPglucose 4,6-hydro-lyase | dTDPglucose => dTDP-4-oxo-6-deoxy-D-glucose + H2O | several | 4.2.1.46 | - | -
rxn04290 | dTDP-4-oxo-6-deoxy-D-glucose => dTDP 1-ester with (6R)-5,6-dihydro-4-hydroxy-6-methyl-5-oxo-2H-pyran + H+ + H2O | several | - | - | 11932454, 18345667
RXN-12943 | dTDP 1-ester with (6R)-5,6-dihydro-4-hydroxy-6-methyl-5-oxo-2H-pyran + H+ => dTDP-3,4-dioxo-2,6-dideoxy-D-glucose | several | - | - | 15870344
RXN-16262 | dTDP-3,4-dioxo-2,6-dideoxy-D-glucose + NADPH + H+ => dTDP-4-oxo-2,6-dideoxy-alpha-D-glucose + NADP | several | 1.1.1.384 | - | 11932454
NDP-2,6-dideoxy-4-hexulose 5-epimerase | dTDP-4-oxo-2,6-dideoxy-alpha-D-glucose => dTDP-4-dehydro-2,6-dideoxy-alpha-L-glucose | several | - | - | 21598943, 11932454
RXN-16566 | dTDP-4-dehydro-2,6-dideoxy-alpha-L-glucose + NADPH + H+ => dTDP-beta-L-digitoxose + NADP | several | - | - | 11932454, 10770761

Subsystem: dTDP-beta-L-digitoxose biosynthesis